Glycerolipid metabolism in an organism or community that the file does not name
Subsystem of P2_F2 (Mvgnu/glyclact), a genome-scale metabolic model of an organism or community that the file does not name. It holds 3 reactions and 6 genes.
The model file names no subsystems; reactions are grouped by the subsystem or pathway that their identifiers have in BiGG, VMH, KEGG or MetaCyc, so a group may be only a fragment of its pathway.

1. Alcohol dehydrogenase  glycerol  NADP (ALCD19y), EC 1.1.1.2, 1.1.1.21, 1.1.1.372, 1.1.1.72
   D-Glyceraldehyde + H+ + NADPH ⇌ Glycerol + NADP+  (cytosol)
   Genes: GBIGEBHN_01581 or GBIGEBHN_04321

2. Dihydroxyacetone kinase (DHAK), EC 2.7.1.29
   ATP + Dihydroxyacetone → ADP + Dihydroxyacetone phosphate + H+  (cytosol)
   Genes: GBIGEBHN_01815 or GBIGEBHN_03817 or GBIGEBHN_03821

3. D-Glyceraldehyde dehydrogenase (GLYALDDr), EC 1.2.1.3
   D-Glyceraldehyde + H2O + NAD+ → (R)-Glycerate + 2 H+ + NADH  (cytosol)
   Genes: GBIGEBHN_01098